D-Glutamine and D-glutamate metabolism in [Clostridium] innocuum (metagenomic species pangenome msp_0103)
Subsystem of Gut microbiome atlas model msp_0103, a genome-scale metabolic model of [Clostridium] innocuum (metagenomic species pangenome msp_0103). It holds 3 reactions.
The model file names no subsystems; reactions are grouped by the subsystem or pathway that their identifiers have in BiGG, VMH, KEGG or MetaCyc, so a group may be only a fragment of its pathway.

reaction | equation | compartment | EC | gene rule | PMID
rxn00193: L-Glutamate racemase | L-Glutamate <-> D-Glutamate | cytosol | 5.1.1.3 | - | -
rxn02008: UDP-N-acetylmuramoyl-L-alanine:D-glutamate ligase(ADP-forming) | ATP + D-Glutamate + UDP-N-acetylmuramoyl-L-alanine -> ADP + Phosphate + H+ + UDP-N-acetylmuramoyl-L-alanyl-D-glutamate | cytosol | 6.3.2.9 | - | -
rxn02286: UDP-N-acetylmuramate:L-alanine ligase (ADP-forming) | ATP + L-Alanine + UDP-MurNAc -> ADP + Phosphate + H+ + UDP-N-acetylmuramoyl-L-alanine | cytosol | 6.3.2.8 | - | -